One subsystem of Gut microbiome atlas model msp_0709, a genome-scale metabolic model of Firmicutes bacterium CAG:341 (metagenomic species pangenome msp_0709): 8 reactions.
The model file names no subsystems; reactions are grouped by the subsystem or pathway that their identifiers have in BiGG, VMH, KEGG or MetaCyc, so a group may be only a fragment of its pathway.

reaction | equation | compartment | EC | gene rule | PMID
acetaldehyde:NAD+ oxidoreductase (CoA-acetylating) | NAD + CoA + Acetaldehyde => NADH + Acetyl-CoA + H+ | cytosol | 1.2.1.10 | - | -
L-Phenylalanine:2-oxoglutarate aminotransferase | 2-Oxoglutarate + L-Phenylalanine <=> L-Glutamate + Phenylpyruvate | cytosol | 2.6.1.1, 2.6.1.1, 2.6.1.9, 2.6.1.5, 2.6.1.57, 2.6.1.58, 2.6.1.9 | - | -
D-Phenylalanine:2-oxoglutarate aminotransferase | 2-Oxoglutarate + D-Phenylalanine <=> Phenylpyruvate + D-Glutamate | cytosol | 2.6.1.21 | - | -
Phenylpyruvate keto-enol-isomerase | enol-Phenylpyruvate => Phenylpyruvate | cytosol | 5.3.2.1 | - | -
S-Adenosyl-L-methionine:caffeoyl-CoA 3-O-methyltransferase | S-Adenosyl-L-methionine + Caffeoyl-CoA => S-Adenosyl-homocysteine + H+ + Feruloyl-CoA | cytosol | 2.1.1.104 | - | -
Phenylpropanoate:NAD+ delta2-oxidoreductase | NADH + H+ + (E)-Cinnamate => NAD + Phenylpropanoate | cytosol | 1.3.1.31 | - | -
Phenylglyoxylate:NAD+ oxidoreductase | NAD + CoA + Benzoylformate => NADH + CO2 + Benzoyl-CoA | cytosol | 1.2.1.58 | - | -
(S)-3-hydroxyacyl-CoA:NAD+ oxidoreductase | NADH + H+ + 3-Oxoadipyl-CoA => NAD + (3S)-3-Hydroxyadipyl-CoA | cytosol | 1.1.1.35 | - | -

Subsystem: Phenylalanine metabolism